Pathway: Lipoic acid metabolism - Massilia sp. YMA4
KEGG pathway masy00785
Organism: Massilia sp. YMA4 (Prokaryotes > Bacteria > Betaproteobacteria > Massilia)
Genes are placed on KEGG's reference pathway by orthology. The organism may not use every step.
Class: Metabolism > Metabolism of cofactors and vitamins

[Pyruvate oxidation, pyruvate => acetyl-CoA (module M00307, complete in this genome)]
1. Pyruvate + Thiamin diphosphate => 2-(alpha-Hydroxyethyl)thiamine diphosphate. Pyruvate + Thiamin diphosphate <=> 2-(alpha-Hydroxyethyl)thiamine diphosphate + CO2 (R00014, EC 1.2.4.1). Catalysed by pyruvate dehydrogenase E1 component: aceE (DPH57_25755).
2. 2-(alpha-Hydroxyethyl)thiamine diphosphate + Enzyme N6-(lipoyl)lysine <=> [Dihydrolipoyllysine-residue acetyltransferase] S-acetyldihydrolipoyllysine + Thiamin diphosphate (R03270, EC 1.2.4.1). Catalysed by pyruvate dehydrogenase E1 component: aceE.
3. [Dihydrolipoyllysine-residue acetyltransferase] S-acetyldihydrolipoyllysine => Acetyl-CoA + Enzyme N6-(dihydrolipoyl)lysine. Acetyl-CoA + Enzyme N6-(dihydrolipoyl)lysine <=> CoA + [Dihydrolipoyllysine-residue acetyltransferase] S-acetyldihydrolipoyllysine (R02569, EC 2.3.1.12). Catalysed by pyruvate dehydrogenase E2 component (dihydrolipoyllysine-residue acetyltransferase): aceF (DPH57_25760).
- Alternative to steps 1-3: Pyruvate => Acetyl-CoA. Pyruvate + CoA + NAD+ <=> Acetyl-CoA + CO2 + NADH + H+ (R00209, EC 1.2.1.104). Catalysed by pyruvate dehydrogenase E1 component: aceE; dihydrolipoyl dehydrogenase: lpdA (DPH57_00865), DPH57_21085; pyruvate dehydrogenase E2 component (dihydrolipoyllysine-residue acetyltransferase): aceF.
4. Enzyme N6-(dihydrolipoyl)lysine <=> Enzyme N6-(lipoyl)lysine. Enzyme N6-(dihydrolipoyl)lysine + NAD+ <=> Enzyme N6-(lipoyl)lysine + NADH + H+ (R07618, EC 1.8.1.4). Catalysed by dihydrolipoyl dehydrogenase: lpdA, DPH57_21085.

[Lipoic acid biosynthesis, plants and bacteria, octanoyl-ACP => dihydrolipoyl-E2/H (module M00881, complete in this genome)]
1. Octanoyl-[acp] => [Lipoyl-carrier protein E2]-N6-octanoyl-L-lysine. Octanoyl-[acp] + Lipoyl-carrier protein E2 <=> [Lipoyl-carrier protein E2]-N6-octanoyl-L-lysine + Acyl-carrier protein (R12427, EC 2.3.1.181). Catalysed by lipoyl(octanoyl) transferase: DPH57_20520.
2. [Lipoyl-carrier protein E2]-N6-octanoyl-L-lysine => Enzyme N6-(dihydrolipoyl)lysine. [Lipoyl-carrier protein E2]-N6-octanoyl-L-lysine + [Fe-S] cluster scaffold protein carrying a [4Fe-4S]2+ cluster + 2 S-Adenosyl-L-methionine + 2 Reduced [2Fe-2S] ferredoxin + 8 H+ <=> Enzyme N6-(dihydrolipoyl)lysine + [Fe-S] cluster scaffold protein + 2 Hydrogen sulfide + 4 Fe2+ + 2 L-Methionine + 2 5'-Deoxyadenosine + 2 Oxidized [2Fe-2S] ferredoxin (R12423, EC 2.8.1.8). Catalysed by lipoyl synthase: lipA (DPH57_20525).
3. From the substrate of step 1: Octanoyl-[acp] => [Glycine cleavage system H]-N6-octanoyl-L-lysine. Octanoyl-[acp] + Glycine cleavage system H <=> [Glycine cleavage system H]-N6-octanoyl-L-lysine + Acyl-carrier protein (R12428, EC 2.3.1.181). Catalysed by lipoyl(octanoyl) transferase: DPH57_20520.
4. [Glycine cleavage system H]-N6-octanoyl-L-lysine => Dihydrolipoylprotein. [Glycine cleavage system H]-N6-octanoyl-L-lysine + [Fe-S] cluster scaffold protein carrying a [4Fe-4S]2+ cluster + 2 S-Adenosyl-L-methionine + 2 Reduced [2Fe-2S] ferredoxin + 8 H+ <=> Dihydrolipoylprotein + [Fe-S] cluster scaffold protein + 2 Hydrogen sulfide + 4 Fe2+ + 2 L-Methionine + 2 5'-Deoxyadenosine + 2 Oxidized [2Fe-2S] ferredoxin (R12424, EC 2.8.1.8). Catalysed by lipoyl synthase: lipA.

[Glycine cleavage system (module M00621, complete in this genome)]
1. Glycine + Lipoylprotein <=> [Protein]-S8-aminomethyldihydrolipoyllysine + CO2 (R03425, EC 1.4.4.2). Catalysed by glycine cleavage system P protein (glycine dehydrogenase): gcvP (DPH57_04240).
2. [Protein]-S8-aminomethyldihydrolipoyllysine + Tetrahydrofolate <=> Dihydrolipoylprotein + 5,10-Methylenetetrahydrofolate + Ammonia (R04125, EC 2.1.2.10). Catalysed by glycine cleavage system T protein (aminomethyltransferase): gcvT (DPH57_04250).
3. Dihydrolipoylprotein <=> Lipoylprotein. Dihydrolipoylprotein + NAD+ <=> Lipoylprotein + NADH + H+ (R03815, EC 1.8.1.4). Catalysed by dihydrolipoyl dehydrogenase: lpdA, DPH57_21085.
4. From the substrate of step 2: Glycine + Tetrahydrofolate => Ammonia + 5,10-Methylenetetrahydrofolate. Glycine + Tetrahydrofolate + NAD+ <=> 5,10-Methylenetetrahydrofolate + Ammonia + CO2 + NADH + H+ (R01221, EC 1.4.1.27). Catalysed by glycine cleavage system P protein (glycine dehydrogenase): gcvP; dihydrolipoyl dehydrogenase: lpdA, DPH57_21085; glycine cleavage system T protein (aminomethyltransferase): gcvT; glycine cleavage system H protein: gcvH (DPH57_04245).

[Further reactions]
- 2-Oxoglutarate + Thiamin diphosphate => 3-Carboxy-1-hydroxypropyl-ThPP. 2-Oxoglutarate + Thiamin diphosphate <=> 3-Carboxy-1-hydroxypropyl-ThPP + CO2 (R00621, EC 1.2.4.2). Catalysed by 2-oxoglutarate dehydrogenase E1 component: sucA (DPH57_00850).
- 3-Carboxy-1-hydroxypropyl-ThPP + Enzyme N6-(lipoyl)lysine <=> [Dihydrolipoyllysine-residue succinyltransferase] S-succinyldihydrolipoyllysine + Thiamin diphosphate (R03316, EC 1.2.4.2). Catalysed by 2-oxoglutarate dehydrogenase E1 component: sucA.
- [Dihydrolipoyllysine-residue succinyltransferase] S-glutaryldihydrolipoyllysine => Enzyme N6-(dihydrolipoyl)lysine + Glutaryl-CoA. Glutaryl-CoA + Enzyme N6-(dihydrolipoyl)lysine <=> CoA + [Dihydrolipoyllysine-residue succinyltransferase] S-glutaryldihydrolipoyllysine (R02571, EC 2.3.1.61). Catalysed by 2-oxoglutarate dehydrogenase E2 component (dihydrolipoamide succinyltransferase): DPH57_00855.
- [Dihydrolipoyllysine-residue succinyltransferase] S-succinyldihydrolipoyllysine => Succinyl-CoA + Enzyme N6-(dihydrolipoyl)lysine. Succinyl-CoA + Enzyme N6-(dihydrolipoyl)lysine <=> CoA + [Dihydrolipoyllysine-residue succinyltransferase] S-succinyldihydrolipoyllysine (R02570, EC 2.3.1.61). Catalysed by 2-oxoglutarate dehydrogenase E2 component (dihydrolipoamide succinyltransferase): DPH57_00855.

[Modules complete in this genome]
- Glycine cleavage system (M00621)
- Pyruvate oxidation, pyruvate => acetyl-CoA (M00307)
- Lipoic acid biosynthesis, plants and bacteria, octanoyl-ACP => dihydrolipoyl-E2/H (M00881)
